Reactions with no subsystem in an organism or community that the file does not name (part 145 of 453)
Subsystem of ATLASmodel_new (apachecolab/GEM-Generation-Pipeline), a genome-scale metabolic model of an organism or community that the file does not name. It holds 133845 reactions.

33874. R32067
   (-)-Menthol + Polysialic acid acetylated at O-7 <=> alpha-2,8-Linked polymer of sialic acid + (-)-Menthyl acetate

33875. R32088
   (-)-Menthol + Polysialic acid acetylated at O-9 <=> alpha-2,8-Linked polymer of sialic acid + (-)-Menthyl acetate

33876. R32371
   Ethanol + Polysialic acid acetylated at O-7 <=> Ethyl acetate + alpha-2,8-Linked polymer of sialic acid

33877. R32422
   Ethanol + Polysialic acid acetylated at O-9 <=> Ethyl acetate + alpha-2,8-Linked polymer of sialic acid

33878. R32847
   Testosterone + Polysialic acid acetylated at O-7 <=> Testosterone acetate + alpha-2,8-Linked polymer of sialic acid

33879. R32770
   Testosterone + Deoxycorticosterone acetate <=> Testosterone acetate + 11-Deoxycorticosterone

33880. R32771
   Testosterone + Acetyleugenol <=> Testosterone acetate + Eugenol

33881. R32778
   Testosterone + Cortancyl <=> Testosterone acetate + Prednisone

33882. R32784
   Testosterone + beta-Estradiol 17-acetate <=> Estradiol-17beta + Testosterone acetate

33883. R32795
   Testosterone + 3beta-Hydroxy-5alpha-pregnan-20-one acetate <=> Testosterone acetate + Pregnanolone

33884. R32796
   Testosterone + 17-O-Acetylajmaline <=> Testosterone acetate + Ajmaline

33885. R32797
   Testosterone + Pinobanksin 3-O-acetate <=> Testosterone acetate + Pinobanksin

33886. R32798
   Testosterone + Acetylintermedine <=> Testosterone acetate + Indicine

33887. R32802
   Testosterone + Nigakilactone E <=> Testosterone acetate + Nigakilactone F

33888. R33287
   Coniferyl alcohol + Nigakilactone E <=> Nigakilactone F + Coniferyl acetate

33889. R33471
   beta-D-Galactoside + Nigakilactone E <=> 6-Acetyl-beta-D-galactoside + Nigakilactone F

33890. R33908
   Cortisol + Nigakilactone E <=> Cortisol 21-acetate + Nigakilactone F

33891. R34056
   Cortisone + Nigakilactone E <=> Cortisone acetate + Nigakilactone F

33892. R34197
   Salicylate + Nigakilactone E <=> Aspirin + Nigakilactone F

33893. R33320
   Coniferyl alcohol + Aspirin <=> Salicylate + Coniferyl acetate

33894. R33273
   Coniferyl alcohol + beta-Estradiol 17-acetate <=> Estradiol-17beta + Coniferyl acetate

33895. R33277
   Coniferyl alcohol + 3beta-Hydroxy-5alpha-pregnan-20-one acetate <=> Pregnanolone + Coniferyl acetate

33896. R33281
   Coniferyl alcohol + 17-O-Acetylajmaline <=> Ajmaline + Coniferyl acetate

33897. R33282
   Coniferyl alcohol + Pinobanksin 3-O-acetate <=> Pinobanksin + Coniferyl acetate

33898. R33283
   Coniferyl alcohol + Acetylintermedine <=> Indicine + Coniferyl acetate

33899. R33288
   Coniferyl alcohol + Ophiopogonin A <=> Ophiopogonin B + Coniferyl acetate

33900. R32803
   Testosterone + Ophiopogonin A <=> Testosterone acetate + Ophiopogonin B

33901. R33472
   beta-D-Galactoside + Ophiopogonin A <=> 6-Acetyl-beta-D-galactoside + Ophiopogonin B

33902. R33909
   Cortisol + Ophiopogonin A <=> Cortisol 21-acetate + Ophiopogonin B

33903. R34057
   Cortisone + Ophiopogonin A <=> Cortisone acetate + Ophiopogonin B

33904. R34198
   Salicylate + Ophiopogonin A <=> Aspirin + Ophiopogonin B

33905. R33497
   beta-D-Galactoside + Aspirin <=> Salicylate + 6-Acetyl-beta-D-galactoside

33906. R30680
   L-Homoserine + 6-Acetyl-beta-D-galactoside <=> beta-D-Galactoside + O-Acetyl-L-homoserine

33907. R32063
   (-)-Menthol + 6-Acetyl-beta-D-galactoside <=> beta-D-Galactoside + (-)-Menthyl acetate

33908. R32365
   Ethanol + 6-Acetyl-beta-D-galactoside <=> beta-D-Galactoside + Ethyl acetate

33909. R32843
   Testosterone + 6-Acetyl-beta-D-galactoside <=> beta-D-Galactoside + Testosterone acetate

33910. R32804
   Testosterone + Acetylshikonin <=> Testosterone acetate + Alkannin

33911. R32806
   Testosterone + Lolitrem J <=> Testosterone acetate + Lolitriol

33912. R33291
   Coniferyl alcohol + Lolitrem J <=> Coniferyl acetate + Lolitriol

33913. R33289
   Coniferyl alcohol + Acetylshikonin <=> Alkannin + Coniferyl acetate

33914. R33290
   Coniferyl alcohol + Dinoseb acetate <=> Dinoseb + Coniferyl acetate

33915. R33474
   beta-D-Galactoside + Dinoseb acetate <=> 6-Acetyl-beta-D-galactoside + Dinoseb

33916. R33911
   Cortisol + Dinoseb acetate <=> Cortisol 21-acetate + Dinoseb

33917. R34059
   Cortisone + Dinoseb acetate <=> Cortisone acetate + Dinoseb

33918. R34200
   Salicylate + Dinoseb acetate <=> Aspirin + Dinoseb

33919. R34404
   Cyclohexanol + Dinoseb acetate <=> Cyclohexyl acetate + Dinoseb

33920. R32125
   (-)-Menthol + Cyclohexyl acetate <=> Cyclohexanol + (-)-Menthyl acetate

33921. R32468
   Ethanol + Cyclohexyl acetate <=> Ethyl acetate + Cyclohexanol

33922. R32046
   (-)-Menthol + Ethyl acetate <=> Ethanol + (-)-Menthyl acetate

33923. R32258
   Ethanol + Deoxycorticosterone acetate <=> Ethyl acetate + 11-Deoxycorticosterone

33924. R31999
   (-)-Menthol + Deoxycorticosterone acetate <=> 11-Deoxycorticosterone + (-)-Menthyl acetate

33925. R33450
   beta-D-Galactoside + Deoxycorticosterone acetate <=> 11-Deoxycorticosterone + 6-Acetyl-beta-D-galactoside

33926. R33883
   Cortisol + Deoxycorticosterone acetate <=> Cortisol 21-acetate + 11-Deoxycorticosterone

33927. R30672
   L-Homoserine + Cortisol 21-acetate <=> Cortisol + O-Acetyl-L-homoserine

33928. R30700
   L-Homoserine + Hydrocortisone sodium succinate <=> Cortisol + O-Succinyl-L-homoserine

33929. R32055
   (-)-Menthol + Cortisol 21-acetate <=> Cortisol + (-)-Menthyl acetate

33930. R32345
   Ethanol + Cortisol 21-acetate <=> Cortisol + Ethyl acetate

33931. R32835
   Testosterone + Cortisol 21-acetate <=> Cortisol + Testosterone acetate

33932. R32812
   Testosterone + Acetylatractylodinol <=> Testosterone acetate + Atractylodinol

33933. R33298
   Coniferyl alcohol + Acetylatractylodinol <=> Atractylodinol + Coniferyl acetate

33934. R33481
   beta-D-Galactoside + Acetylatractylodinol <=> 6-Acetyl-beta-D-galactoside + Atractylodinol

33935. R33918
   Cortisol + Acetylatractylodinol <=> Cortisol 21-acetate + Atractylodinol

33936. R34066
   Cortisone + Acetylatractylodinol <=> Cortisone acetate + Atractylodinol

33937. R34207
   Salicylate + Acetylatractylodinol <=> Aspirin + Atractylodinol

33938. R33934
   Cortisol + Aspirin <=> Salicylate + Cortisol 21-acetate

33939. R33330
   Coniferyl alcohol + Cortisol 21-acetate <=> Cortisol + Coniferyl acetate

33940. R33301
   Coniferyl alcohol + Fentin acetate <=> Fentin hydroxide + Coniferyl acetate

33941. R32813
   Testosterone + Fentin acetate <=> Testosterone acetate + Fentin hydroxide

33942. R33482
   beta-D-Galactoside + Fentin acetate <=> 6-Acetyl-beta-D-galactoside + Fentin hydroxide

33943. R33919
   Cortisol + Fentin acetate <=> Cortisol 21-acetate + Fentin hydroxide

33944. R34067
   Cortisone + Fentin acetate <=> Cortisone acetate + Fentin hydroxide

33945. R34208
   Salicylate + Fentin acetate <=> Aspirin + Fentin hydroxide

33946. R34082
   Cortisone + Aspirin <=> Salicylate + Cortisone acetate

33947. R29812
   Phenol + Cortisone acetate <=> Phenyl acetate + Cortisone

33948. R29803
   Phenol + 5-(3,4-Diacetoxybut-1-ynyl)-2,2'-bithiophene <=> Phenyl acetate + 5-(3-Hydroxy-4-acetoxybut-1-ynyl)-2,2'-bithiophene

33949. R28721
   L-Serine + 5-(3,4-Diacetoxybut-1-ynyl)-2,2'-bithiophene <=> O-Acetyl-L-serine + 5-(3-Hydroxy-4-acetoxybut-1-ynyl)-2,2'-bithiophene

33950. R30546
   Orthophosphate + 5-(3,4-Diacetoxybut-1-ynyl)-2,2'-bithiophene <=> Acetyl phosphate + 5-(3-Hydroxy-4-acetoxybut-1-ynyl)-2,2'-bithiophene

33951. R30517
   Acetyl phosphate + Chloramphenicol <=> Orthophosphate + Chloramphenicol 3-acetate

33952. R28708
   L-Serine + Chloramphenicol 3-acetate <=> Chloramphenicol + O-Acetyl-L-serine

33953. R30402
   Cholesterol + Chloramphenicol palmitate <=> Chloramphenicol + Cholesteryl palmitate

33954. R30677
   L-Homoserine + Chloramphenicol 3-acetate <=> Chloramphenicol + O-Acetyl-L-homoserine

33955. R30732
   L-Homoserine + Chloramphenicol succinate <=> Chloramphenicol + O-Succinyl-L-homoserine

33956. R32060
   (-)-Menthol + Chloramphenicol 3-acetate <=> Chloramphenicol + (-)-Menthyl acetate

33957. R28764
   L-Serine + (-)-Menthyl acetate <=> (-)-Menthol + O-Acetyl-L-serine

33958. R29841
   Phenol + (-)-Menthyl acetate <=> (-)-Menthol + Phenyl acetate

33959. R30728
   L-Homoserine + (-)-Menthyl acetate <=> (-)-Menthol + O-Acetyl-L-homoserine

33960. R32000
   (-)-Menthol + Acetyleugenol <=> (-)-Menthyl acetate + Eugenol

33961. R32004
   (-)-Menthol + Cortancyl <=> Prednisone + (-)-Menthyl acetate

33962. R32263
   Ethanol + Cortancyl <=> Ethyl acetate + Prednisone

33963. R33455
   beta-D-Galactoside + Cortancyl <=> 6-Acetyl-beta-D-galactoside + Prednisone

33964. R33349
   Coniferyl alcohol + 6-Acetyl-beta-D-galactoside <=> beta-D-Galactoside + Coniferyl acetate

33965. R33303
   Coniferyl alcohol + Fusarenone X <=> Nivalenol + Coniferyl acetate

33966. R33304
   Coniferyl alcohol + Cerberin <=> Neriifolin + Coniferyl acetate

33967. R33305
   Coniferyl alcohol + 2-Acetoxyamino-1-methyl-6-phenylimidazo[4,5-b]pyridine <=> Coniferyl acetate + 2-Hydroxyamino-1-methyl-6-phenylimidazo[4,5-b]pyridine

33968. R33306
   Coniferyl alcohol + N-Acetoxy-IQ <=> Coniferyl acetate + N-Hydroxy-IQ

33969. R33307
   Coniferyl alcohol + N-Acetoxy-MeIQx <=> Coniferyl acetate + N-Hydroxy-MeIQx

33970. R33308
   Coniferyl alcohol + Fumigaclavine A <=> Coniferyl acetate + Fumigaclavine B

33971. R33309
   Coniferyl alcohol + Coumaryl acetate <=> 4-Coumaryl alcohol + Coniferyl acetate

33972. R33310
   Coniferyl alcohol + Versiconal hemiacetal acetate <=> Coniferyl acetate + Versiconal

33973. R33311
   Coniferyl alcohol + Versiconol acetate <=> Coniferyl acetate + Versiconol

33974. R33312
   Coniferyl alcohol + Loganin pentaacetate <=> 7-Epiloganin tetraacetate + Coniferyl acetate

33975. R33314
   Coniferyl alcohol + 1-Radyl-2-acetyl-sn-glycero-3-phospholipid <=> 1-Organyl-2-lyso-sn-glycero-3-phospholipid + Coniferyl acetate

33976. R33316
   Coniferyl alcohol + Cephalosporin C <=> Deacetylcephalosporin C + Coniferyl acetate

33977. R33319
   Coniferyl alcohol + 2-Acetyl-1-alkyl-sn-glycero-3-phosphate <=> 1-Alkyl-sn-glycero-3-phosphate + Coniferyl acetate

33978. R33321
   Coniferyl alcohol + Vindoline <=> Deacetylvindoline + Coniferyl acetate

33979. R33322
   Coniferyl alcohol + Acetic ester <=> Alcohol + Coniferyl acetate

33980. R33323
   Coniferyl alcohol + Tolylacetate <=> 4-Cresol + Coniferyl acetate

33981. R33500
   beta-D-Galactoside + Tolylacetate <=> 4-Cresol + 6-Acetyl-beta-D-galactoside

33982. R33937
   Cortisol + Tolylacetate <=> 4-Cresol + Cortisol 21-acetate

33983. R34085
   Cortisone + Tolylacetate <=> 4-Cresol + Cortisone acetate

33984. R34225
   Salicylate + Tolylacetate <=> Aspirin + 4-Cresol

33985. R34174
   Salicylate + [Dihydrolipoyllysine-residue acetyltransferase] S-acetyldihydrolipoyllysine <=> Aspirin + Dihydrolipoylprotein

33986. R34175
   Salicylate + 16-Dehydropregnenolone acetate <=> Aspirin + 16,17-Didehydropregnenolone

33987. R34176
   Salicylate + Deoxycorticosterone acetate <=> Aspirin + 11-Deoxycorticosterone

33988. R34177
   Salicylate + Acetyleugenol <=> Aspirin + Eugenol

33989. R34181
   Salicylate + Cortancyl <=> Aspirin + Prednisone

33990. R34183
   Salicylate + 27-O-Demethylrifamycin SV <=> Aspirin + 27-O-Demethyl-25-O-desacetylrifamycin SV

33991. R33892
   Cortisol + 27-O-Demethylrifamycin SV <=> Cortisol 21-acetate + 27-O-Demethyl-25-O-desacetylrifamycin SV

33992. R34041
   Cortisone + 27-O-Demethylrifamycin SV <=> Cortisone acetate + 27-O-Demethyl-25-O-desacetylrifamycin SV

33993. R34387
   Cyclohexanol + 27-O-Demethylrifamycin SV <=> Cyclohexyl acetate + 27-O-Demethyl-25-O-desacetylrifamycin SV

33994. R32914
   Testosterone + Cyclohexyl acetate <=> Cyclohexanol + Testosterone acetate

33995. R32815
   Testosterone + Fusarenone X <=> Testosterone acetate + Nivalenol

33996. R32816
   Testosterone + Cerberin <=> Testosterone acetate + Neriifolin

33997. R32822
   Testosterone + Coumaryl acetate <=> 4-Coumaryl alcohol + Testosterone acetate

33998. R32041
   (-)-Menthol + Coumaryl acetate <=> 4-Coumaryl alcohol + (-)-Menthyl acetate

33999. R32319
   Ethanol + Coumaryl acetate <=> Ethyl acetate + 4-Coumaryl alcohol

34000. R33490
   beta-D-Galactoside + Coumaryl acetate <=> 4-Coumaryl alcohol + 6-Acetyl-beta-D-galactoside

34001. R33927
   Cortisol + Coumaryl acetate <=> 4-Coumaryl alcohol + Cortisol 21-acetate

34002. R34075
   Cortisone + Coumaryl acetate <=> 4-Coumaryl alcohol + Cortisone acetate

34003. R34216
   Salicylate + Coumaryl acetate <=> Aspirin + 4-Coumaryl alcohol

34004. R34186
   Salicylate + beta-Estradiol 17-acetate <=> Estradiol-17beta + Aspirin

34005. R34187
   Salicylate + 17beta-Hydroxy-5alpha-androstane acetate <=> Aspirin + 5alpha-Androstan-17beta-ol

34006. R33896
   Cortisol + 17beta-Hydroxy-5alpha-androstane acetate <=> Cortisol 21-acetate + 5alpha-Androstan-17beta-ol

34007. R34045
   Cortisone + 17beta-Hydroxy-5alpha-androstane acetate <=> Cortisone acetate + 5alpha-Androstan-17beta-ol

34008. R34391
   Cyclohexanol + 17beta-Hydroxy-5alpha-androstane acetate <=> Cyclohexyl acetate + 5alpha-Androstan-17beta-ol

34009. R33428
   Coniferyl alcohol + Cyclohexyl acetate <=> Cyclohexanol + Coniferyl acetate

34010. R33341
   Coniferyl alcohol + O-Acetylneuraminic acid <=> Neuraminic acid + Coniferyl acetate

34011. R33344
   Coniferyl alcohol + Chloramphenicol 3-acetate <=> Chloramphenicol + Coniferyl acetate

34012. R33345
   Coniferyl alcohol + N-Acetoxy-4-aminobiphenyl <=> N-Hydroxy-4-aminobiphenyl + Coniferyl acetate

34013. R33352
   Coniferyl alcohol + 4-Methylumbelliferyl acetate <=> 4-Methylumbelliferone + Coniferyl acetate

34014. R33354
   Coniferyl alcohol + 5-(4-Acetoxybut-1-ynyl)-2,2'-bithiophene <=> 5-(4-Hydroxybut-1-ynyl)-2,2'-bithiophene + Coniferyl acetate

34015. R33355
   Coniferyl alcohol + Polysialic acid acetylated at O-7 <=> alpha-2,8-Linked polymer of sialic acid + Coniferyl acetate

34016. R33361
   Coniferyl alcohol + 2-Acetyl-1-alkyl-sn-glycero-3-phosphocholine <=> 1-Organyl-2-lyso-sn-glycero-3-phosphocholine + Coniferyl acetate

34017. R33362
   Coniferyl alcohol + 5-(3,4-Diacetoxybut-1-ynyl)-2,2'-bithiophene <=> 5-(3-Hydroxy-4-acetoxybut-1-ynyl)-2,2'-bithiophene + Coniferyl acetate

34018. R33364
   Coniferyl alcohol + 7-O-Acetylsalutaridinol <=> Salutaridinol + Coniferyl acetate

34019. R33368
   Coniferyl alcohol + Acetyl adenylate <=> AMP + Coniferyl acetate

34020. R33372
   Coniferyl alcohol + Heroin <=> 3-Acetylmorphine + Coniferyl acetate

34021. R33373
   Coniferyl alcohol + Heroin <=> 6-Acetylmorphine + Coniferyl acetate

34022. R33375
   Coniferyl alcohol + Medroxyprogesterone acetate <=> Medroxyprogesterone + Coniferyl acetate

34023. R33376
   Coniferyl alcohol + Megestrol acetate <=> Megestrol + Coniferyl acetate

34024. R33377
   Coniferyl alcohol + Norethindrone acetate <=> Norethindrone + Coniferyl acetate

34025. R33378
   Coniferyl alcohol + Cortisone acetate <=> Cortisone + Coniferyl acetate

34026. R33379
   Coniferyl alcohol + Dexamethasone acetate anhydrous <=> Betamethasone + Coniferyl acetate

34027. R33380
   Coniferyl alcohol + Prednisolone acetate <=> Prednisolone + Coniferyl acetate

34028. R33381
   Coniferyl alcohol + Fludrocortisone acetate <=> Fludrocortisone + Coniferyl acetate

34029. R33382
   Coniferyl alcohol + Acetylcaranine <=> Caranine + Coniferyl acetate

34030. R33386
   Coniferyl alcohol + Lupeol acetate <=> Lupeol + Coniferyl acetate

34031. R33387
   Coniferyl alcohol + Acetylbrowniine <=> Browniine + Coniferyl acetate

34032. R33388
   Coniferyl alcohol + Nudicauline <=> 14-Deacetylnudicauline + Coniferyl acetate

34033. R33389
   Coniferyl alcohol + Ovatine <=> Veatchine + Coniferyl acetate

34034. R33390
   Coniferyl alcohol + Tricornine <=> Lycoctonine + Coniferyl acetate

34035. R33391
   Coniferyl alcohol + Polysialic acid acetylated at O-9 <=> alpha-2,8-Linked polymer of sialic acid + Coniferyl acetate

34036. R33392
   Coniferyl alcohol + Cucurbitacin B <=> Cucurbitacin D + Coniferyl acetate

34037. R33393
   Coniferyl alcohol + Cucurbitacin E <=> Cucurbitacin I + Coniferyl acetate

34038. R33394
   Coniferyl alcohol + Cucurbitacin Q <=> Cucurbitacin F + Coniferyl acetate

34039. R33395
   Coniferyl alcohol + Asclepin <=> Calactin + Coniferyl acetate

34040. R33396
   Coniferyl alcohol + Hellebrigenin 3-acetate <=> Hellebrigenin + Coniferyl acetate

34041. R32881
   Testosterone + Hellebrigenin 3-acetate <=> Testosterone acetate + Hellebrigenin

34042. R33538
   beta-D-Galactoside + Hellebrigenin 3-acetate <=> 6-Acetyl-beta-D-galactoside + Hellebrigenin

34043. R33976
   Cortisol + Hellebrigenin 3-acetate <=> Cortisol 21-acetate + Hellebrigenin

34044. R34121
   Cortisone + Hellebrigenin 3-acetate <=> Cortisone acetate + Hellebrigenin

34045. R34261
   Salicylate + Hellebrigenin 3-acetate <=> Aspirin + Hellebrigenin

34046. R34188
   Salicylate + Taxuyunnanin C <=> Aspirin + 10-Desacetyltaxuyunnanin C

34047. R34189
   Salicylate + 3beta,17-Dihydroxy-5alpha-pregnane-11,20-dione 3-acetate <=> Aspirin + 3alpha,17alpha-Dihydroxy-5beta-pregnane-11,20-dione

34048. R33898
   Cortisol + 3beta,17-Dihydroxy-5alpha-pregnane-11,20-dione 3-acetate <=> Cortisol 21-acetate + 3alpha,17alpha-Dihydroxy-5beta-pregnane-11,20-dione

34049. R34047
   Cortisone + 3beta,17-Dihydroxy-5alpha-pregnane-11,20-dione 3-acetate <=> Cortisone acetate + 3alpha,17alpha-Dihydroxy-5beta-pregnane-11,20-dione

34050. R34393
   Cyclohexanol + 3beta,17-Dihydroxy-5alpha-pregnane-11,20-dione 3-acetate <=> Cyclohexyl acetate + 3alpha,17alpha-Dihydroxy-5beta-pregnane-11,20-dione

34051. R33570
   beta-D-Galactoside + Cyclohexyl acetate <=> Cyclohexanol + 6-Acetyl-beta-D-galactoside

34052. R33448
   beta-D-Galactoside + [Dihydrolipoyllysine-residue acetyltransferase] S-acetyldihydrolipoyllysine <=> Dihydrolipoylprotein + 6-Acetyl-beta-D-galactoside

34053. R33880
   Cortisol + [Dihydrolipoyllysine-residue succinyltransferase] S-succinyldihydrolipoyllysine <=> Dihydrolipoylprotein + Hydrocortisone sodium succinate

34054. R33881
   Cortisol + [Dihydrolipoyllysine-residue acetyltransferase] S-acetyldihydrolipoyllysine <=> Cortisol 21-acetate + Dihydrolipoylprotein

34055. R33502
   beta-D-Galactoside + Cortisol 21-acetate <=> Cortisol + 6-Acetyl-beta-D-galactoside

34056. R33449
   beta-D-Galactoside + 16-Dehydropregnenolone acetate <=> 6-Acetyl-beta-D-galactoside + 16,17-Didehydropregnenolone

34057. R33451
   beta-D-Galactoside + Acetyleugenol <=> 6-Acetyl-beta-D-galactoside + Eugenol

34058. R33460
   beta-D-Galactoside + beta-Estradiol 17-acetate <=> Estradiol-17beta + 6-Acetyl-beta-D-galactoside

34059. R33464
   beta-D-Galactoside + 3beta-Hydroxy-5alpha-pregnan-20-one acetate <=> 6-Acetyl-beta-D-galactoside + Pregnanolone

34060. R33465
   beta-D-Galactoside + 17-O-Acetylajmaline <=> 6-Acetyl-beta-D-galactoside + Ajmaline

34061. R33466
   beta-D-Galactoside + Pinobanksin 3-O-acetate <=> 6-Acetyl-beta-D-galactoside + Pinobanksin

34062. R33467
   beta-D-Galactoside + Acetylintermedine <=> 6-Acetyl-beta-D-galactoside + Indicine

34063. R33473
   beta-D-Galactoside + Acetylshikonin <=> 6-Acetyl-beta-D-galactoside + Alkannin

34064. R33475
   beta-D-Galactoside + Lolitrem J <=> 6-Acetyl-beta-D-galactoside + Lolitriol

34065. R33912
   Cortisol + Lolitrem J <=> Cortisol 21-acetate + Lolitriol

34066. R34060
   Cortisone + Lolitrem J <=> Cortisone acetate + Lolitriol

34067. R34201
   Salicylate + Lolitrem J <=> Aspirin + Lolitriol

34068. R34190
   Salicylate + 3beta-Hydroxy-5alpha-pregnan-20-one acetate <=> Aspirin + Pregnanolone

34069. R34191
   Salicylate + 17-O-Acetylajmaline <=> Aspirin + Ajmaline

34070. R34192
   Salicylate + Pinobanksin 3-O-acetate <=> Aspirin + Pinobanksin

34071. R34193
   Salicylate + Acetylintermedine <=> Aspirin + Indicine

34072. R34194
   Salicylate + Platycodin C <=> Aspirin + Platycodin D

34073. R34195
   Salicylate + Sugeonyl acetate <=> Aspirin + Sugeonol

34074. R34199
   Salicylate + Acetylshikonin <=> Aspirin + Alkannin

34075. R34202
   Salicylate + Isoastragaloside I <=> Aspirin + Astragaloside II

34076. R34203
   Salicylate + Isoastragaloside II <=> Aspirin + Astragaloside IV

34077. R34204
   Salicylate + Astragaloside I <=> Aspirin + Isoastragaloside II

34078. R34205
   Salicylate + Astragaloside I <=> Aspirin + Astragaloside II

34079. R34206
   Salicylate + Astragaloside II <=> Aspirin + Astragaloside IV

34080. R34210
   Salicylate + Fusarenone X <=> Aspirin + Nivalenol

34081. R34211
   Salicylate + Cerberin <=> Aspirin + Neriifolin

34082. R34212
   Salicylate + 2-Acetoxyamino-1-methyl-6-phenylimidazo[4,5-b]pyridine <=> Aspirin + 2-Hydroxyamino-1-methyl-6-phenylimidazo[4,5-b]pyridine

34083. R34213
   Salicylate + N-Acetoxy-IQ <=> Aspirin + N-Hydroxy-IQ

34084. R34214
   Salicylate + N-Acetoxy-MeIQx <=> Aspirin + N-Hydroxy-MeIQx

34085. R34215
   Salicylate + Fumigaclavine A <=> Aspirin + Fumigaclavine B

34086. R34217
   Salicylate + Versiconal hemiacetal acetate <=> Aspirin + Versiconal

34087. R34218
   Salicylate + Versiconol acetate <=> Aspirin + Versiconol

34088. R34219
   Salicylate + Loganin pentaacetate <=> Aspirin + 7-Epiloganin tetraacetate

34089. R34220
   Salicylate + 1-Radyl-2-acetyl-sn-glycero-3-phospholipid <=> Aspirin + 1-Organyl-2-lyso-sn-glycero-3-phospholipid

34090. R34221
   Salicylate + Cephalosporin C <=> Aspirin + Deacetylcephalosporin C

34091. R34222
   Salicylate + 2-Acetyl-1-alkyl-sn-glycero-3-phosphate <=> Aspirin + 1-Alkyl-sn-glycero-3-phosphate

34092. R34223
   Salicylate + Vindoline <=> Deacetylvindoline + Aspirin

34093. R34224
   Salicylate + Acetic ester <=> Alcohol + Aspirin

34094. R34226
   Salicylate + N-(Acetyloxy)benzenamine <=> Aspirin + Hydroxylaminobenzene

34095. R34228
   Salicylate + O-Acetylneuraminic acid <=> Aspirin + Neuraminic acid

34096. R34230
   Salicylate + Chloramphenicol 3-acetate <=> Chloramphenicol + Aspirin

34097. R34231
   Salicylate + N-Acetoxy-4-aminobiphenyl <=> Aspirin + N-Hydroxy-4-aminobiphenyl

34098. R34234
   Salicylate + 4-Methylumbelliferyl acetate <=> Aspirin + 4-Methylumbelliferone

34099. R34235
   Salicylate + 5-(4-Acetoxybut-1-ynyl)-2,2'-bithiophene <=> Aspirin + 5-(4-Hydroxybut-1-ynyl)-2,2'-bithiophene

34100. R34236
   Salicylate + Polysialic acid acetylated at O-7 <=> Aspirin + alpha-2,8-Linked polymer of sialic acid

34101. R34237
   Salicylate + 2-Acetyl-1-alkyl-sn-glycero-3-phosphocholine <=> Aspirin + 1-Organyl-2-lyso-sn-glycero-3-phosphocholine

34102. R34238
   Salicylate + 5-(3,4-Diacetoxybut-1-ynyl)-2,2'-bithiophene <=> Aspirin + 5-(3-Hydroxy-4-acetoxybut-1-ynyl)-2,2'-bithiophene

34103. R34239
   Salicylate + 7-O-Acetylsalutaridinol <=> Aspirin + Salutaridinol

34104. R34240
   Salicylate + Acetyl adenylate <=> AMP + Aspirin

34105. R34241
   Salicylate + Heroin <=> Aspirin + 3-Acetylmorphine

34106. R34242
   Salicylate + Heroin <=> Aspirin + 6-Acetylmorphine

34107. R34243
   Salicylate + Methacholine <=> Aspirin + 2-Methylcholine

34108. R34244
   Salicylate + Medroxyprogesterone acetate <=> Aspirin + Medroxyprogesterone

34109. R34245
   Salicylate + Megestrol acetate <=> Aspirin + Megestrol

34110. R34246
   Salicylate + Norethindrone acetate <=> Aspirin + Norethindrone

34111. R34247
   Salicylate + Dexamethasone acetate anhydrous <=> Aspirin + Betamethasone

34112. R34248
   Salicylate + Prednisolone acetate <=> Aspirin + Prednisolone

34113. R34249
   Salicylate + Fludrocortisone acetate <=> Aspirin + Fludrocortisone

34114. R34250
   Salicylate + Acetylcaranine <=> Aspirin + Caranine

34115. R34251
   Salicylate + Lupeol acetate <=> Aspirin + Lupeol

34116. R34252
   Salicylate + Acetylbrowniine <=> Aspirin + Browniine

34117. R34253
   Salicylate + Nudicauline <=> Aspirin + 14-Deacetylnudicauline

34118. R34254
   Salicylate + Ovatine <=> Aspirin + Veatchine

34119. R34255
   Salicylate + Tricornine <=> Aspirin + Lycoctonine

34120. R34256
   Salicylate + Polysialic acid acetylated at O-9 <=> Aspirin + alpha-2,8-Linked polymer of sialic acid

34121. R34257
   Salicylate + Cucurbitacin B <=> Aspirin + Cucurbitacin D

34122. R34258
   Salicylate + Cucurbitacin E <=> Aspirin + Cucurbitacin I

34123. R34259
   Salicylate + Cucurbitacin Q <=> Aspirin + Cucurbitacin F

34124. R34260
   Salicylate + Asclepin <=> Aspirin + Calactin

34125. R34262
   Salicylate + Rhodojaponin IV <=> Aspirin + Grayanotoxin I

34126. R34263
   Salicylate + Angustibalin <=> Aspirin + Helenalin

34127. R34264
   Salicylate + Arnicolide A <=> Aspirin + Plenolin

34128. R34265
   Salicylate + Rutamarin <=> Aspirin + Heliettin

34129. R34266
   Salicylate + Eupachlorin acetate <=> Aspirin + Eupachlorin

34130. R34267
   Salicylate + Euparotin acetate <=> Aspirin + Euparotin

34131. R34268
   Salicylate + Gaillardin <=> Aspirin + Pleniradin

34132. R34269
   Salicylate + Tulipinolide <=> Aspirin + Eupatolide

34133. R34270
   Salicylate + Cinnamodial <=> Aspirin + Mukaadial

34134. R34271
   Salicylate + T-2 Toxin <=> Aspirin + HT-2 Toxin

34135. R34272
   Salicylate + (1S,2R,4S)-(-)-Bornyl acetate <=> Aspirin + Borneol

34136. R34273
   Salicylate + Geranyl acetate <=> Aspirin + Geraniol

34137. R34274
   Salicylate + Linalyl acetate <=> Aspirin + 3,7-Dimethylocta-1,6-dien-3-ol

34138. R34275
   Salicylate + Thymyl acetate <=> Aspirin + Thymol

34139. R34276
   Salicylate + Taxifolin 3-O-acetate <=> Aspirin + Taxifolin

34140. R34277
   Salicylate + Adenophostin B <=> Aspirin + Adenophostin A

34141. R33992
   Cortisol + Adenophostin B <=> Cortisol 21-acetate + Adenophostin A

34142. R34137
   Cortisone + Adenophostin B <=> Cortisone acetate + Adenophostin A

34143. R34481
   Cyclohexanol + Adenophostin B <=> Cyclohexyl acetate + Adenophostin A

34144. R34009
   Cortisol + Cyclohexyl acetate <=> Cyclohexanol + Cortisol 21-acetate

34145. R33882
   Cortisol + 16-Dehydropregnenolone acetate <=> Cortisol 21-acetate + 16,17-Didehydropregnenolone

34146. R33884
   Cortisol + Acetyleugenol <=> Cortisol 21-acetate + Eugenol

34147. R33890
   Cortisol + Cortancyl <=> Cortisol 21-acetate + Prednisone

34148. R33895
   Cortisol + beta-Estradiol 17-acetate <=> Estradiol-17beta + Cortisol 21-acetate

34149. R33897
   Cortisol + Taxuyunnanin C <=> Cortisol 21-acetate + 10-Desacetyltaxuyunnanin C

34150. R34046
   Cortisone + Taxuyunnanin C <=> Cortisone acetate + 10-Desacetyltaxuyunnanin C

34151. R34392
   Cyclohexanol + Taxuyunnanin C <=> Cyclohexyl acetate + 10-Desacetyltaxuyunnanin C

34152. R34154
   Cortisone + Cyclohexyl acetate <=> Cyclohexanol + Cortisone acetate

34153. R30698
   L-Homoserine + Cortisone acetate <=> Cortisone + O-Acetyl-L-homoserine

34154. R20605
   Oxygen + 2 H+ + 11-Dehydrocorticosterone <=> H2O + Cortisone

34155. R21265
   Oxygen + 2 H+ + 21-Deoxycortisone <=> H2O + Cortisone

34156. R21849
   NADH|DPNH|Reducednicotinamide adenine dinucleotide| + H+ + Cortisone <=> H2O + NAD+|NAD|Nicotinamideadenine dinucleotide|DPN|Diphosphopyridinenucleotide|Nadide| + 21-Deoxycortisone

34157. R131919
   Acetaldehyde + Adrenosterone <=> 21-Deoxycortisone

34158. R132791
   21-Deoxycortisone <=> H2O + Pregna-4,16-diene-3,11,20-trione

34159. R17497
   NADH|DPNH|Reducednicotinamide adenine dinucleotide| + Oxygen + H+ + Epothilone C <=> H2O + NAD+|NAD|Nicotinamideadenine dinucleotide|DPN|Diphosphopyridinenucleotide|Nadide| + Epothilone A

34160. R17501
   NADH|DPNH|Reducednicotinamide adenine dinucleotide| + Oxygen + H+ + Furanodienone <=> H2O + NAD+|NAD|Nicotinamideadenine dinucleotide|DPN|Diphosphopyridinenucleotide|Nadide| + Zederone

34161. R17426
   H2O + NADP+|NADP|Nicotinamideadenine dinucleotide phosphate|beta-Nicotinamideadenine dinucleotide phosphate|TPN|Triphosphopyridinenucleotide| + Zederone <=> NADPH + Oxygen + H+ + Furanodienone

34162. R17502
   NADH|DPNH|Reducednicotinamide adenine dinucleotide| + Oxygen + H+ + Germacrone <=> H2O + NAD+|NAD|Nicotinamideadenine dinucleotide|DPN|Diphosphopyridinenucleotide|Nadide| + (4S,5S)-(+)-Germacrone 4,5-epoxide

34163. R17427
   H2O + NADP+|NADP|Nicotinamideadenine dinucleotide phosphate|beta-Nicotinamideadenine dinucleotide phosphate|TPN|Triphosphopyridinenucleotide| + (4S,5S)-(+)-Germacrone 4,5-epoxide <=> NADPH + Oxygen + H+ + Germacrone

34164. R17503
   NADH|DPNH|Reducednicotinamide adenine dinucleotide| + Oxygen + H+ + Isoimperatorin <=> H2O + NAD+|NAD|Nicotinamideadenine dinucleotide|DPN|Diphosphopyridinenucleotide|Nadide| + Oxypeucedanin

34165. R17504
   NADH|DPNH|Reducednicotinamide adenine dinucleotide| + Oxygen + H+ + Phellopterin <=> H2O + NAD+|NAD|Nicotinamideadenine dinucleotide|DPN|Diphosphopyridinenucleotide|Nadide| + Byakangelicol

34166. R17336
   NADPH + Oxygen + H+ + Phellopterin <=> H2O + NADP+|NADP|Nicotinamideadenine dinucleotide phosphate|beta-Nicotinamideadenine dinucleotide phosphate|TPN|Triphosphopyridinenucleotide| + Byakangelicol

34167. R129597
   H2O + Byakangelicol <=> Byakangelicin

34168. R132636
   Byakangelicin <=> H2O + Isobyakangelicol

34169. R133590
   Byakangelicol <=> Isobyakangelicol

34170. R132746
   Byakangelicin <=> Hydrogen peroxide|H2O2|Oxydol| + Phellopterin

34171. R10354
   Hydrogen peroxide|H2O2|Oxydol| + (R)-2-Hydroxypropyl-CoM <=> 2 H2O + 2-Oxopropyl-CoM

34172. R129518
   Coenzyme M + Hydroxyacetone <=> H2O + 2-Oxopropyl-CoM

34173. R10356
   Hydrogen peroxide|H2O2|Oxydol| + 10-Deoxysarpagine <=> 2 H2O + 16-Epivellosimine

34174. R10360
   Hydrogen peroxide|H2O2|Oxydol| + Kaur-16-en-18-ol <=> 2 H2O + Kaur-16-en-18-al

34175. R10362
   Hydrogen peroxide|H2O2|Oxydol| + Levopimarinol <=> 2 H2O + Levopimarinal

34176. R14251
   NADPH + Oxygen + H+ + Levopimarinal <=> H2O + NADP+|NADP|Nicotinamideadenine dinucleotide phosphate|beta-Nicotinamideadenine dinucleotide phosphate|TPN|Triphosphopyridinenucleotide| + Levopimaric acid

34177. R13698
   NADPH + Oxygen + H+ + Phenylacetonitrile <=> H2O + NADP+|NADP|Nicotinamideadenine dinucleotide phosphate|beta-Nicotinamideadenine dinucleotide phosphate|TPN|Triphosphopyridinenucleotide| + Mandelonitrile

34178. R20166
   Oxygen + 2 H+ + Phenylacetonitrile <=> H2O + Mandelonitrile

34179. R21869
   NADH|DPNH|Reducednicotinamide adenine dinucleotide| + H+ + Mandelonitrile <=> H2O + NAD+|NAD|Nicotinamideadenine dinucleotide|DPN|Diphosphopyridinenucleotide|Nadide| + Phenylacetonitrile

34180. R22488
   2 H+ + 4-Chlorophenylacetonitrile <=> Cl- + Phenylacetonitrile

34181. R18424
   2 NADPH + Oxygen + H+ + 4-Chloronitrobenzene <=> H2O + 2 NADP+|NADP|Nicotinamideadenine dinucleotide phosphate|beta-Nicotinamideadenine dinucleotide phosphate|TPN|Triphosphopyridinenucleotide| + Cl- + 4-Nitrophenol

34182. R13700
   NADPH + Oxygen + H+ + (Z)-Phenylacetaldehyde oxime <=> H2O + NADP+|NADP|Nicotinamideadenine dinucleotide phosphate|beta-Nicotinamideadenine dinucleotide phosphate|TPN|Triphosphopyridinenucleotide| + (E)-4-Hydroxyphenylacetaldehyde-oxime

34183. R13721
   NADPH + Oxygen + H+ + Sweroside <=> H2O + NADP+|NADP|Nicotinamideadenine dinucleotide phosphate|beta-Nicotinamideadenine dinucleotide phosphate|TPN|Triphosphopyridinenucleotide| + Swertiamarin

34184. R13732
   NADPH + Oxygen + H+ + 5-Deoxyleucopelargonidin <=> H2O + NADP+|NADP|Nicotinamideadenine dinucleotide phosphate|beta-Nicotinamideadenine dinucleotide phosphate|TPN|Triphosphopyridinenucleotide| + Fisetinidol-4beta-ol

34185. R13733
   NADPH + Oxygen + H+ + Pinostrobin <=> H2O + NADP+|NADP|Nicotinamideadenine dinucleotide phosphate|beta-Nicotinamideadenine dinucleotide phosphate|TPN|Triphosphopyridinenucleotide| + Sakuranetin

34186. R13739
   NADPH + Oxygen + H+ + Morroniside <=> H2O + NADP+|NADP|Nicotinamideadenine dinucleotide phosphate|beta-Nicotinamideadenine dinucleotide phosphate|TPN|Triphosphopyridinenucleotide| + 10-Hydroxymorroniside

34187. R13759
   NADPH + Oxygen + H+ + Platydesmine <=> H2O + NADP+|NADP|Nicotinamideadenine dinucleotide phosphate|beta-Nicotinamideadenine dinucleotide phosphate|TPN|Triphosphopyridinenucleotide| + Dubinidine

34188. R13761
   NADPH + Oxygen + H+ + Acetylintermedine <=> H2O + NADP+|NADP|Nicotinamideadenine dinucleotide phosphate|beta-Nicotinamideadenine dinucleotide phosphate|TPN|Triphosphopyridinenucleotide| + Uplandicine

34189. R13796
   NADPH + Oxygen + H+ + 2-Methylpropyl glucosinolate <=> H2O + NADP+|NADP|Nicotinamideadenine dinucleotide phosphate|beta-Nicotinamideadenine dinucleotide phosphate|TPN|Triphosphopyridinenucleotide| + Glucoconringiin

34190. R13800
   NADPH + Oxygen + H+ + (25R)-3alpha,7alpha-Dihydroxy-5beta-cholestanoyl-CoA <=> H2O + NADP+|NADP|Nicotinamideadenine dinucleotide phosphate|beta-Nicotinamideadenine dinucleotide phosphate|TPN|Triphosphopyridinenucleotide| + 3alpha,7alpha,12alpha-Trihydroxy-5beta-cholestanoyl-CoA

34191. R20220
   Oxygen + 2 H+ + (25R)-3alpha,7alpha-Dihydroxy-5beta-cholestanoyl-CoA <=> H2O + 3alpha,7alpha,12alpha-Trihydroxy-5beta-cholestanoyl-CoA

34192. R117990
   Succinyl-CoA + 3alpha,7alpha,12alpha-Trihydroxy-5beta-cholestanoate <=> Succinate + 3alpha,7alpha,12alpha-Trihydroxy-5beta-cholestanoyl-CoA

34193. R118122
   Carboxylate + 3alpha,7alpha,12alpha-Trihydroxy-5beta-cholestanoyl-CoA <=> Acyl-CoA|Acylcoenzyme A| + 3alpha,7alpha,12alpha-Trihydroxy-5beta-cholestanoate

34194. R118256
   Malonate + 3alpha,7alpha,12alpha-Trihydroxy-5beta-cholestanoyl-CoA <=> Malonyl-CoA + 3alpha,7alpha,12alpha-Trihydroxy-5beta-cholestanoate

34195. R118384
   beta-Alanyl-CoA + 3alpha,7alpha,12alpha-Trihydroxy-5beta-cholestanoate <=> beta-Alanine + 3alpha,7alpha,12alpha-Trihydroxy-5beta-cholestanoyl-CoA

34196. R118481
   Propanoyl-CoA + 3alpha,7alpha,12alpha-Trihydroxy-5beta-cholestanoate <=> Propanoate + 3alpha,7alpha,12alpha-Trihydroxy-5beta-cholestanoyl-CoA

34197. R40824
   Propanoate + [Dihydrolipoyllysine-residue acetyltransferase] S-acetyldihydrolipoyllysine <=> CO2 + Methyl ethyl ketone + Dihydrolipoylprotein

34198. R20321
   Oxygen + 2 H+ + Methyl ethyl ketone <=> H2O + Acetoin

34199. R22062
   NADH|DPNH|Reducednicotinamide adenine dinucleotide| + H+ + Acetoin <=> H2O + NAD+|NAD|Nicotinamideadenine dinucleotide|DPN|Diphosphopyridinenucleotide|Nadide| + Methyl ethyl ketone

34200. R40827
   Propanoate + S-Acetyldihydrolipoamide <=> CO2 + Dihydrolipoamide + Methyl ethyl ketone

34201. R40830
   Propanoate + S-Acetylthioethanolamine <=> CO2 + Cysteamine + Methyl ethyl ketone

34202. R36527
   Cysteamine + Pregnenolone acetate <=> Pregnenolone + S-Acetylthioethanolamine

34203. R34384
   Cyclohexanol + Pregnenolone acetate <=> Pregnenolone + Cyclohexyl acetate

34204. R34293
   Salicylate + Cyclohexyl acetate <=> Cyclohexanol + Aspirin

34205. R34279
   Salicylate + 6-Acetylmorphine <=> Aspirin + Morphine

34206. R34280
   Salicylate + Echitovenine <=> Aspirin + Minovincinine

34207. R34281
   Salicylate + 17-O-Acetylnorajmaline <=> Aspirin + Norajmaline

34208. R34282
   Salicylate + Taxa-4(20),11(12)-dien-5alpha-yl acetate <=> Aspirin + Taxa-4(20),11(12)-dien-5alpha-ol

34209. R34283
   Salicylate + Baccatin III <=> Aspirin + 10-Deacetylbaccatin III

34210. R34284
   Salicylate + Megalomicin B <=> Aspirin + Megalomicin A

34211. R34285
   Salicylate + Megalomicin C1 <=> Aspirin + Megalomicin B

34212. R34286
   Salicylate + alpha-Tocopherol acetate <=> Aspirin + alpha-Tocopherol

34213. R34287
   Salicylate + Resorcinol monoacetate <=> Aspirin + Resorcinol

34214. R34288
   Salicylate + 3-O-Acetylhamayne <=> Aspirin + Hamayne

34215. R34289
   Salicylate + 1-O-Acetyllycorine <=> Aspirin + Lycorine

34216. R34290
   Salicylate + 2-O-Acetylpseudolycorine <=> Aspirin + Pseudolycorine

34217. R34291
   Salicylate + Polyvinyl acetate <=> Polyvinyl alcohol + Aspirin

34218. R34292
   Salicylate + Isoamyl acetate <=> Aspirin + 3-Methylbutanol

34219. R34294
   Salicylate + Citronellyl acetate <=> Aspirin + beta-Citronellol

34220. R34295
   Salicylate + Cinnamyl acetate <=> Aspirin + Cinnamyl alcohol

34221. R34296
   Salicylate + alpha-Terpinyl acetate <=> Aspirin + (R)-(+)-alpha-Terpineol

34222. R34297
   Salicylate + beta-Terpinyl acetate <=> Aspirin + beta-Terpineol

34223. R34298
   Salicylate + gamma-Terpinyl acetate <=> Aspirin + gamma-Terpineol

34224. R34299
   Salicylate + Phenethyl acetate <=> Aspirin + Phenylethyl alcohol

34225. R34300
   Salicylate + Butyl acetate <=> Aspirin + 1-Butanol

34226. R34301
   Salicylate + Paramethasone acetate <=> Aspirin + Paramethasone

34227. R34302
   Salicylate + Leucomycin A3 <=> Aspirin + Leucomycin A1

34228. R34018
   Cortisol + Leucomycin A3 <=> Cortisol 21-acetate + Leucomycin A1

34229. R34163
   Cortisone + Leucomycin A3 <=> Cortisone acetate + Leucomycin A1

34230. R34505
   Cyclohexanol + Leucomycin A3 <=> Cyclohexyl acetate + Leucomycin A1

34231. R34378
   Cyclohexanol + [Dihydrolipoyllysine-residue acetyltransferase] S-acetyldihydrolipoyllysine <=> Dihydrolipoylprotein + Cyclohexyl acetate

34232. R34379
   Cyclohexanol + 16-Dehydropregnenolone acetate <=> 16,17-Didehydropregnenolone + Cyclohexyl acetate

34233. R34380
   Cyclohexanol + Deoxycorticosterone acetate <=> 11-Deoxycorticosterone + Cyclohexyl acetate

34234. R34381
   Cyclohexanol + Acetyleugenol <=> Eugenol + Cyclohexyl acetate

34235. R34385
   Cyclohexanol + Cortancyl <=> Prednisone + Cyclohexyl acetate

34236. R34386
   Cyclohexanol + 11beta,21-Dihydroxypregn-4-ene-3,20-dione 21-acetate <=> Corticosterone + Cyclohexyl acetate

34237. R34390
   Cyclohexanol + beta-Estradiol 17-acetate <=> Estradiol-17beta + Cyclohexyl acetate

34238. R34394
   Cyclohexanol + 3beta-Hydroxy-5alpha-pregnan-20-one acetate <=> Pregnanolone + Cyclohexyl acetate

34239. R34395
   Cyclohexanol + 17-O-Acetylajmaline <=> Ajmaline + Cyclohexyl acetate

34240. R34396
   Cyclohexanol + Pinobanksin 3-O-acetate <=> Pinobanksin + Cyclohexyl acetate

34241. R34397
   Cyclohexanol + Acetylintermedine <=> Indicine + Cyclohexyl acetate

34242. R34398
   Cyclohexanol + Platycodin C <=> Cyclohexyl acetate + Platycodin D

34243. R34399
   Cyclohexanol + Sugeonyl acetate <=> Cyclohexyl acetate + Sugeonol

34244. R34400
   Cyclohexanol + Nigakilactone C <=> Cyclohexyl acetate + Nigakilactone B

34245. R34401
   Cyclohexanol + Nigakilactone E <=> Cyclohexyl acetate + Nigakilactone F

34246. R34402
   Cyclohexanol + Ophiopogonin A <=> Cyclohexyl acetate + Ophiopogonin B

34247. R34403
   Cyclohexanol + Acetylshikonin <=> Alkannin + Cyclohexyl acetate